Pathway: Metabolic pathways - Gossypium raimondii (part 14 of 14)
KEGG pathway gra01100
Organism: Gossypium raimondii (Eukaryotes > Plants > Eudicots > Mallow family)
Genes are placed on KEGG's reference pathway by orthology. The organism may not use every step.

Further reactions
* (S)-2-Aminobutanoate <=> 2-Oxobutanoate. (S)-2-Aminobutanoate + 2-Oxoglutarate <=> 2-Oxobutanoate + L-Glutamate (R10991, EC 2.6.1.42). Catalysed by branched-chain amino acid aminotransferase: 105770382, 105770827, 105774663, 105786051, 105786055, 105797277, 105804077.
* (S)-2-Aminobutanoate <=> 2-Oxobutanoate. L-Alanine + 2-Oxobutanoate <=> Pyruvate + (S)-2-Aminobutanoate (R10992, EC 2.6.1.44). Catalysed by alanine-glyoxylate transaminase / (R)-3-amino-2-methylpropionate-pyruvate transaminase: 105777154, 105777171, 105796307, 105800469.
* (S)-2-Aminobutanoate <=> gamma-L-Glutamyl-L-2-aminobutyrate. ATP + L-Glutamate + (S)-2-Aminobutanoate <=> ADP + Orthophosphate + gamma-L-Glutamyl-L-2-aminobutyrate (R10993, EC 6.3.2.2). Catalysed by glutamate---cysteine ligase: 105800237.
* gamma-L-Glutamyl-L-2-aminobutyrate <=> Ophthalmate. ATP + gamma-L-Glutamyl-L-2-aminobutyrate + Glycine <=> ADP + Orthophosphate + Ophthalmate (R10994, EC 6.3.2.3). Catalysed by glutathione synthase: 105788073.
* 1-Phosphatidyl-1D-myo-inositol 3,5-bisphosphate <=> 1-Phosphatidyl-1D-myo-inositol 3-phosphate. 1-Phosphatidyl-1D-myo-inositol 3,5-bisphosphate + H2O <=> 1-Phosphatidyl-1D-myo-inositol 3-phosphate + Orthophosphate (R12124, EC 3.1.3.-). Catalysed by phosphatidylinositol 3,5-bisphosphate 5-phosphatase: 105768600, 105772947, 105773148, 105776443, 105783226, 105793870, 105797807.
* Polyprenol <=> Dolichol. Dolichol + NADP+ <=> Polyprenol + NADPH + H+ (R12299, EC 1.3.1.94). Catalysed by 3-oxo-5-alpha-steroid 4-dehydrogenase 3 / polyprenol reductase: 105766738, 105778158, 105787490.
* Dolichol <=> Dolichyl phosphate. CTP + Dolichol <=> CDP + Dolichyl phosphate (R01018, EC 2.7.1.108). Catalysed by dolichol kinase: 105784019, 105788978.
* Dolichal <=> ditrans,polycis-Polyprenal. Dolichal + NADP+ <=> ditrans,polycis-Polyprenal + NADPH + H+ (R13444, EC 1.3.1.94). Catalysed by 3-oxo-5-alpha-steroid 4-dehydrogenase 3 / polyprenol reductase: 105766738, 105778158, 105787490.
* C22972 <=> C22966 + Hexadecanoic acid. C22972 + H2O <=> C22966 + Hexadecanoic acid (R12687, EC 3.-.-.-). Catalysed by GPI inositol-deacylase: 105775832, 105798405.
* C22966 <=> C22967. C22966 + H2O <=> C22967 + Unsaturated fatty acid (R13395, EC 3.1.1.-). Catalysed by post-GPI attachment to proteins factor 3: 105765574, 105783253, 105792792, 105801770.
* Daidzin <=> Daidzein. Daidzin + H2O <=> Daidzein + beta-D-Glucose (R13051, EC 3.2.1.21). Catalysed by beta-glucosidase: 105769525, 105770660, 105782961, 105783651, 105786131, 105793243, 105799284, 105804445, 105804446; beta-glucosidase: 105774688, 105774744, 105777659, 105782318, 105786443, 105786459, 105787117, 105787365, 105789032, 105789042, 105798640.
* Acyl-[acyl-carrier protein] + Malonyl-[acyl-carrier protein] <=> 3-Oxoacyl-[acyl-carrier protein] + CO2 + Acyl-carrier protein (R02768, EC 2.3.1.179). Catalysed by 3-oxoacyl-[acyl-carrier-protein] synthase II: 105769588, 105773094, 105774240, 105783126, 105791331, 105792949, 105797901, 105799024, 105803444.

Other genes on the map
* 105763624: cytochrome b-c1 complex subunit Rieske, mitochondrial [K00411; EC 7.1.1.8]
* 105774322: cytochrome b-c1 complex subunit Rieske-4, mitochondrial [K00411; EC 7.1.1.8]
* 105800033: cytochrome b-c1 complex subunit Rieske-4, mitochondrial [K00411; EC 7.1.1.8]
* 105802406: cytochrome b-c1 complex subunit Rieske-4, mitochondrial [K00411; EC 7.1.1.8]
* cob (27429596): apocytochrome b [K00412]
* 105778319: cytochrome c1-2, heme protein, mitochondrial [K00413]
* 105798425: cytochrome c1-2, heme protein, mitochondrial isoform X1 [K00413]
* 105799102: cytochrome c1-2, heme protein, mitochondrial isoform X1 [K00413]
* 105762991: cytochrome b-c1 complex subunit 6-1, mitochondrial [K00416]
* 105772617: cytochrome b-c1 complex subunit 6-1, mitochondrial [K00416]
* 105783868: cytochrome b-c1 complex subunit 7-2, mitochondrial [K00417]
* 105783883: cytochrome b-c1 complex subunit 7-2, mitochondrial isoform X1 [K00417]
* 105786346: cytochrome b-c1 complex subunit 9, mitochondrial [K00419]
* 105799678: cytochrome b-c1 complex subunit 9, mitochondrial [K00419]
* 105765079: ATPase 11, plasma membrane-type [K01535; EC 7.1.2.1]
* 105767365: plasma membrane ATPase 4 [K01535; EC 7.1.2.1]
* 105767768: ATPase 9, plasma membrane-type isoform X2 [K01535; EC 7.1.2.1]
* 105769116: plasma membrane ATPase 4 isoform X1 [K01535; EC 7.1.2.1]
* 105771439: LOW QUALITY PROTEIN: ATPase 8, plasma membrane-type [K01535; EC 7.1.2.1]
* 105772517: plasma membrane ATPase 4 isoform X1 [K01535; EC 7.1.2.1]
* 105774794: ATPase 9, plasma membrane-type [K01535; EC 7.1.2.1]
* 105776275: ATPase 10, plasma membrane-type [K01535; EC 7.1.2.1]
* 105776690: plasma membrane ATPase 4 [K01535; EC 7.1.2.1]
* 105782277: plasma membrane ATPase 4 [K01535; EC 7.1.2.1]
* 105788389: ATPase 11, plasma membrane-type [K01535; EC 7.1.2.1]
* 105790189: plasma membrane ATPase 4 [K01535; EC 7.1.2.1]
* 105798251: plasma membrane ATPase 1 isoform X2 [K01535; EC 7.1.2.1]
* atpI (11538546): ATP synthase CF0 A subunit [K02108]
* 128035955: ATP synthase subunit a, chloroplastic [K02108]
* 128036803: ATP synthase subunit a, chloroplastic [K02108]
* 128038780: ATP synthase subunit a, chloroplastic-like [K02108]
* atpF (11538475): ATP synthase CF0 B subunit [K02109]
* atp8 (27429611): ATPase subunit 8 [K02109]
* atpH (11538476): ATP synthase CF0 C subunit [K02110]
* atpA (11538548): ATP synthase CF1 alpha subunit [K02111; EC 7.1.2.2, 7.2.2.1]
* 128035949: ATP synthase subunit alpha, chloroplastic [K02111; EC 7.1.2.2, 7.2.2.1]
* atpB (11538594): ATP synthase CF1 beta subunit [K02112; EC 7.1.2.2, 7.2.2.1]
* 128038522: ATP synthase subunit beta, chloroplastic [K02112; EC 7.1.2.2, 7.2.2.1]
* 128038832: ATP synthase subunit beta, chloroplastic-like [K02112; EC 7.1.2.2, 7.2.2.1]
* 105763927: ATP synthase subunit delta, chloroplastic [K02113]
* 105775837: ATP synthase subunit delta, chloroplastic [K02113]
* atpE (11538559): ATP synthase CF1 epsilon subunit [K02114]
* 105772957: ATP synthase gamma chain, chloroplastic [K02115]
* 105780772: ATP synthase gamma chain, chloroplastic [K02115]
* atp6 (27429608): ATPase subunit 6 [K02126]
* 128042581: ATP synthase subunit 9, mitochondrial [K02128]
* atp9 (27429617): ATPase subunit 9 [K02128]
* 128040466: ATP synthase subunit alpha, mitochondrial [K02132]
* atp1 (27429570): ATP synthase F1 subunit 1 [K02132]
* 105779299: ATP synthase subunit beta, mitochondrial [K02133; EC 7.1.2.2]
* 105779300: ATP synthase subunit beta, mitochondrial [K02133; EC 7.1.2.2]
* 105765046: ATP synthase subunit delta', mitochondrial [K02134]
* 105790599: ATP synthase subunit delta', mitochondrial [K02134]
* 105791719: ATP synthase subunit delta', mitochondrial [K02134]
* 105793394: LOW QUALITY PROTEIN: ATP synthase subunit delta', mitochondrial [K02134]
* 105762576: ATP synthase subunit epsilon, mitochondrial [K02135]
* 105802311: ATP synthase subunit epsilon, mitochondrial [K02135]
* 105764714: ATP synthase subunit gamma, mitochondrial [K02136]
* 105771840: ATP synthase subunit gamma, mitochondrial [K02136]
* 105788188: ATP synthase subunit gamma, mitochondrial [K02136]
* 105788458: ATP synthase subunit gamma, mitochondrial [K02136]
* 105763714: ATP synthase subunit O, mitochondrial [K02137]
* 105778793: ATP synthase subunit d, mitochondrial [K02138]
* 105785310: ATP synthase subunit d, mitochondrial [K02138]
* 105788469: ATP synthase subunit d, mitochondrial [K02138]
* 105795063: ATP synthase subunit d, mitochondrial [K02138]
* 105800468: ATP synthase subunit d, mitochondrial [K02138]
* 105804319: ATP synthase subunit d, mitochondrial isoform X1 [K02138]
* 128034717: ATP synthase subunit d, mitochondrial-like isoform X1 [K02138]
* 105770338: uncharacterized protein LOC105770338 [K02140]
* 105773966: uncharacterized protein LOC105773966 [K02140]
* 105788006: uncharacterized protein LOC105788006 [K02140]
* 105791057: uncharacterized protein LOC105791057 [K02140]
* 105787966: V-type proton ATPase subunit H isoform X1 [K02144]
* 105792671: V-type proton ATPase subunit H [K02144]
* 105769442: V-type proton ATPase catalytic subunit A [K02145; EC 7.1.2.2]
* 105776966: V-type proton ATPase catalytic subunit A [K02145; EC 7.1.2.2]
* 105768230: V-type proton ATPase subunit d2 [K02146]
* 105798263: V-type proton ATPase subunit d2 [K02146]
* 105770012: V-type proton ATPase subunit B2 [K02147]
* 105784049: V-type proton ATPase subunit B2 [K02147]
* 105800058: V-type proton ATPase subunit B 1 [K02147]
* 105801714: V-type proton ATPase subunit B 1 isoform X1 [K02147]
* 105780269: V-type proton ATPase subunit C [K02148]
* 105802402: V-type proton ATPase subunit C [K02148]
* 105779897: V-type proton ATPase subunit D [K02149]
* 105802362: V-type proton ATPase subunit D [K02149]
* 105765244: V-type proton ATPase subunit E [K02150]
* 105791409: V-type proton ATPase subunit E [K02150]
* 105796264: V-type proton ATPase subunit E [K02150]
* 105781242: V-type proton ATPase subunit F [K02151]
* 105792287: V-type proton ATPase subunit F isoform X1 [K02151]
* 105792582: V-type proton ATPase subunit F [K02151]
* 105768100: V-type proton ATPase subunit G1 [K02152]
* 105783436: V-type proton ATPase subunit G1 [K02152]
* 105796151: V-type proton ATPase subunit G1 [K02152]
* 105768498: V-type proton ATPase subunit e1 [K02153]
* 105782166: V-type proton ATPase subunit e1 [K02153]
* 105790243: V-type proton ATPase subunit e1 [K02153]
* 105772944: V-type proton ATPase subunit a3 [K02154]
* 105782730: V-type proton ATPase subunit a3 [K02154]
* 105784795: V-type proton ATPase subunit a3 [K02154]
* 105790047: V-type proton ATPase subunit a1 [K02154]
* 105799297: V-type proton ATPase subunit a1 isoform X1 [K02154]
* 105772357: V-type proton ATPase subunit c2 [K02155]
* 105779607: V-type proton ATPase 16 kDa proteolipid subunit [K02155]
* 105785373: V-type proton ATPase 16 kDa proteolipid subunit [K02155]
* 105787491: V-type proton ATPase 16 kDa proteolipid subunit [K02155]
* 105795360: V-type proton ATPase subunit c2 [K02155]
* 105802165: V-type proton ATPase subunit c2 [K02155]
* 105803735: V-type proton ATPase subunit c2 [K02155]
* 128040465: cytochrome c oxidase subunit 1-like [K02256; EC 7.1.1.9]
* cox1 (27429567): cytochrome c oxidase subunit 1 [K02256; EC 7.1.1.9]
* 105792777: cytochrome c oxidase assembly protein COX11, mitochondrial [K02258]
* 105766524: cytochrome c oxidase copper chaperone 1 [K02260]
* cox2 (27429599): cytochrome c oxidase subunit 2 [K02261]
* 128040552: cytochrome c oxidase subunit 3 [K02262]
* cox3 (27429566): cytochrome c oxidase subunit 3 [K02262]
* 105774180: cytochrome c oxidase subunit 5b-1, mitochondrial [K02265]
* 105774345: cytochrome c oxidase subunit 5b-1, mitochondrial isoform X2 [K02265]
* 105777890: cytochrome c oxidase subunit 5b-2, mitochondrial [K02265]
* 105787716: cytochrome c oxidase subunit 6a, mitochondrial [K02266]
* 105770052: cytochrome c oxidase subunit 6b-1 [K02267]
* 105770162: cytochrome c oxidase subunit 6b-1 [K02267]
* 105780564: cytochrome c oxidase subunit 6b-2 isoform X2 [K02267]
* 105790998: cytochrome c oxidase subunit 6b-2 [K02267]
* 105793671: putative cytochrome c oxidase subunit 6b-like [K02267]
* petA (11538592): cytochrome f [K02634]
* 128038755: cytochrome f [K02634]
* petB (11538511): cytochrome b6 [K02635]
* 128037730: LOW QUALITY PROTEIN: cytochrome b6-like [K02635]
* 128038864: LOW QUALITY PROTEIN: cytochrome b6-like [K02635]
* petD (11538512): cytochrome b6/f complex subunit IV [K02637]
* 105769548: plastocyanin [K02638]
* 105762845: ferredoxin-2 [K02639]
* 105765013: ferredoxin C 2, chloroplastic isoform X1 [K02639]
* 105770029: ferredoxin, root R-B2 [K02639]
* 105782642: ferredoxin, leaf L-A [K02639]
* 105783695: ferredoxin, root R-B2 [K02639]
* 105795285: ferredoxin [K02639]
* 105795286: ferredoxin-1 [K02639]
* 105800521: ferredoxin C 1, chloroplastic isoform X1 [K02639]
* 128031876: ferredoxin, root R-B2-like [K02639]
* petG (11538500): cytochrome b6/f complex subunit V [K02640]
* 105768913: ferredoxin--NADP reductase, leaf isozyme, chloroplastic [K02641; EC 1.18.1.2]
* 105769473: ferredoxin--NADP reductase, root-type isozyme, chloroplastic [K02641; EC 1.18.1.2]
* 105803703: ferredoxin--NADP reductase, leaf isozyme, chloroplastic [K02641; EC 1.18.1.2]
* 105762610: photosystem I reaction center subunit II, chloroplastic [K02692]
* 105790717: photosystem I reaction center subunit II, chloroplastic [K02692]
* 105796640: photosystem I reaction center subunit II, chloroplastic [K02692]
* 105761243: photosystem I reaction center subunit IV B, chloroplastic [K02693]
* 105790490: photosystem I reaction center subunit IV, chloroplastic [K02693]
* 105803259: photosystem I reaction center subunit IV B, chloroplastic [K02693]
* 105769912: photosystem I reaction center subunit III, chloroplastic [K02694]
* 105773851: photosystem I reaction center subunit III, chloroplastic [K02694]
* 105767924: photosystem I reaction center subunit VI, chloroplastic [K02695]
* psaI (11538495): photosystem I subunit VIII [K02696]
* psaJ (11538503): photosystem I subunit IX [K02697]
* 105795528: photosystem I reaction center subunit psaK, chloroplastic [K02698]
* 105784690: photosystem I reaction center subunit XI, chloroplastic [K02699]
* 105790456: photosystem I reaction center subunit XI, chloroplastic [K02699]
* 105779830: photosystem I reaction center subunit N, chloroplastic-like isoform X2 [K02701]
* 105788079: photosystem I reaction center subunit N, chloroplastic [K02701]
* psbB (11538560): photosystem II 47 kDa protein [K02704]
* 128037727: photosystem II CP47 reaction center protein [K02704]
* psbC (11538550): photosystem II 44 kDa protein [K02705]
* 128038822: LOW QUALITY PROTEIN: photosystem II CP43 reaction center protein-like [K02705]
* psbE (11538498): photosystem II protein V [K02707]
* psbF (11538497): photosystem II protein VI [K02708]
* psbH (11538510): photosystem II protein H [K02709]
* psbI (11538576): photosystem II protein I [K02710]
* psbJ (11538599): photosystem II protein J [K02711]
* psbK (11538563): photosystem II protein K [K02712]
* psbL (11538600): photosystem II protein L [K02713]
* psbM (11538479): photosystem II protein M [K02714]
* 105803856: oxygen-evolving enhancer protein 1, chloroplastic [K02716]
* 105771045: psbP-like protein 1, chloroplastic [K02717]
* 105778219: oxygen-evolving enhancer protein 2, chloroplastic isoform X1 [K02717]
* 105780389: oxygen-evolving enhancer protein 2, chloroplastic [K02717]
* psbT (11538561): photosystem II protein T [K02718]
* 105766728: photosystem II reaction center W protein, chloroplastic [K02721]
* 105792286: photosystem II reaction center W protein, chloroplastic [K02721]
* 105803163: photosystem II reaction center W protein, chloroplastic [K02721]
* 105785844: photosystem II core complex proteins psbY, chloroplastic [K02723]
* psbZ (11538485): photosystem II protein Z [K02724]
* 105766236: photosystem II 10 kDa polypeptide, chloroplastic [K03541]
* 105775584: photosystem II 10 kDa polypeptide, chloroplastic [K03541]
* 105770748: photosystem II 22 kDa protein, chloroplastic [K03542]
* 105786161: photosystem II 22 kDa protein, chloroplastic [K03542]
* 105783393: V-type proton ATPase subunit c''2 [K03661]
* 105791113: V-type proton ATPase subunit c''1 [K03661]
* petN (11538478): cytochrome b6/f complex subunit VIII [K03689]
* 105773913: external alternative NAD(P)H-ubiquinone oxidoreductase B2, mitochondrial [K03885; EC 1.6.5.9]
* 105774086: internal alternative NAD(P)H-ubiquinone oxidoreductase A1, mitochondrial [K03885; EC 1.6.5.9]
* 105776791: external alternative NAD(P)H-ubiquinone oxidoreductase B2, mitochondrial [K03885; EC 1.6.5.9]
* 105779991: external alternative NAD(P)H-ubiquinone oxidoreductase B1, mitochondrial [K03885; EC 1.6.5.9]
* 105791971: internal alternative NAD(P)H-ubiquinone oxidoreductase A2, mitochondrial [K03885; EC 1.6.5.9]
* 105799156: internal alternative NAD(P)H-ubiquinone oxidoreductase A1, mitochondrial [K03885; EC 1.6.5.9]
* 105769793: NADH dehydrogenase [ubiquinone] iron-sulfur protein 4, mitochondrial [K03937]
* 105802242: NADH dehydrogenase [ubiquinone] iron-sulfur protein 4, mitochondrial [K03937]
* 105764118: NADH dehydrogenase [ubiquinone] iron-sulfur protein 5-B [K03938]
* 105790440: NADH dehydrogenase [ubiquinone] iron-sulfur protein 5-B [K03938]
* 105790822: NADH dehydrogenase [ubiquinone] iron-sulfur protein 5-B [K03938]
* 105782918: NADH dehydrogenase [ubiquinone] iron-sulfur protein 6, mitochondrial [K03939]
* 105784122: NADH dehydrogenase [ubiquinone] iron-sulfur protein 6, mitochondrial [K03939]
* 105775961: NADH dehydrogenase [ubiquinone] 1 alpha subcomplex subunit 1 [K03945]
* 105781783: NADH dehydrogenase [ubiquinone] 1 alpha subcomplex subunit 2 [K03946]
* 105799299: NADH dehydrogenase [ubiquinone] 1 alpha subcomplex subunit 2 isoform X1 [K03946]
* 105765502: probable NADH dehydrogenase [ubiquinone] 1 alpha subcomplex subunit 5, mitochondrial [K03949]
* 105801811: probable NADH dehydrogenase [ubiquinone] 1 alpha subcomplex subunit 5, mitochondrial [K03949]
* 105777678: NADH dehydrogenase [ubiquinone] 1 alpha subcomplex subunit 6 [K03950]
* 105791197: uncharacterized protein LOC105791197 isoform X1 [K03950]
* 105777804: NADH dehydrogenase [ubiquinone] 1 alpha subcomplex subunit 8-B [K03952]
* 105800689: NADH dehydrogenase [ubiquinone] 1 alpha subcomplex subunit 8-B [K03952]
* 105780046: acyl carrier protein 2, mitochondrial [K03955]
* 105780055: acyl carrier protein 2, mitochondrial [K03955]
* 105783628: acyl carrier protein 2, mitochondrial [K03955]
* 105790596: acyl carrier protein 1, mitochondrial [K03955]
* 105794345: NADH dehydrogenase [ubiquinone] 1 beta subcomplex subunit 7 [K03963]
* 105794346: NADH dehydrogenase [ubiquinone] 1 beta subcomplex subunit 7 [K03963]
* 105762897: NADH dehydrogenase [ubiquinone] 1 beta subcomplex subunit 9 [K03965]
* 105785369: NADH dehydrogenase [ubiquinone] 1 beta subcomplex subunit 9 [K03965]
* 105795357: NADH dehydrogenase [ubiquinone] 1 beta subcomplex subunit 9 isoform X1 [K03965]
* 105791099: NADH dehydrogenase [ubiquinone] 1 beta subcomplex subunit 10-B [K03966]
* 105798679: NADH dehydrogenase [ubiquinone] 1 beta subcomplex subunit 10-B [K03966]
* 105780137: uncharacterized protein LOC105780137 isoform X1 [K05289]
* 105804667: LOW QUALITY PROTEIN: uncharacterized protein LOC105804667 [K05290]
* 105804586: uncharacterized protein LOC105804586 isoform X1 [K05291]
* 105799286: uncharacterized protein LOC105799286 [K05292]
* 105773599: uncharacterized protein LOC105773599 [K05293]
* 105769981: cytochrome c [K08738]
* 105780689: cytochrome c [K08738]
* 105784368: cytochrome c [K08738]
* 105795516: cytochrome c [K08738]
* 105768233: oxygen-evolving enhancer protein 3, chloroplastic [K08901]
* 105773517: oxygen-evolving enhancer protein 3, chloroplastic [K08901]
* 105778097: oxygen-evolving enhancer protein 3, chloroplastic [K08901]
* 105782665: photosynthetic NDH subunit of lumenal location 3, chloroplastic isoform X1 [K08901]
* 105784237: photosynthetic NDH subunit of lumenal location 2, chloroplastic [K08901]
* 105764192: photosystem II repair protein PSB27-H1, chloroplastic [K08902]
* 105774035: photosystem II repair protein PSB27-H1, chloroplastic [K08902]
* 105798509: photosystem II reaction center PSB28 protein, chloroplastic isoform X2 [K08903]
* 105768631: photosystem I reaction center subunit V, chloroplastic [K08905]
* 105783997: photosystem I reaction center subunit V, chloroplastic [K08905]
* 105774852: cytochrome c6, chloroplastic [K08906]
* 105768980: chlorophyll a-b binding protein 6, chloroplastic [K08907]
* 105782926: chlorophyll a-b binding protein 6, chloroplastic [K08907]
* 105764340: chlorophyll a-b binding protein 7, chloroplastic [K08908]
* 105785755: chlorophyll a-b binding protein 7, chloroplastic [K08908]
* 105796928: photosystem I chlorophyll a/b-binding protein 6, chloroplastic [K08908]
* 105803378: photosystem I chlorophyll a/b-binding protein 3-1, chloroplastic [K08909]
* 105764658: chlorophyll a-b binding protein 4, chloroplastic [K08910]
* 105787926: chlorophyll a-b binding protein 4, chloroplastic [K08910]
* 105769607: chlorophyll a-b binding protein of LHCII type 1 [K08912]
* 105772964: chlorophyll a-b binding protein of LHCII type 1 [K08912]
* 105776771: chlorophyll a-b binding protein of LHCII type 1 [K08912]
* 105799687: chlorophyll a-b binding protein 151, chloroplastic [K08913]
* 105799714: chlorophyll a-b binding protein 151, chloroplastic [K08913]
* 105802910: chlorophyll a-b binding protein 151, chloroplastic [K08913]
* 105768320: chlorophyll a-b binding protein 13, chloroplastic [K08914]
* 105779654: chlorophyll a-b binding protein 13, chloroplastic [K08914]
* 105774704: chlorophyll a-b binding protein CP29.3, chloroplastic [K08915]
* 105777726: chlorophyll a-b binding protein CP29.3, chloroplastic [K08915]
* 105786561: chlorophyll a-b binding protein CP29.1, chloroplastic [K08915]
* 105769916: chlorophyll a-b binding protein CP26, chloroplastic [K08916]
* 105778176: chlorophyll a-b binding protein CP26, chloroplastic [K08916]
* 105778810: chlorophyll a-b binding protein CP24 10A, chloroplastic [K08917]
* 105795060: chlorophyll a-b binding protein CP24 10A, chloroplastic [K08917]
* 105761671: delta(12)-fatty-acid desaturase FAD2 [K10256; EC 1.14.19.6, 1.14.19.22]
* 105783314: delta(12)-fatty-acid desaturase FAD2 [K10256; EC 1.14.19.6, 1.14.19.22]
* 105785452: delta(12)-fatty-acid desaturase FAD2 [K10256; EC 1.14.19.6, 1.14.19.22]
* 105785453: delta(12)-fatty-acid desaturase FAD2 [K10256; EC 1.14.19.6, 1.14.19.22]
* 105799291: probable NADH dehydrogenase [ubiquinone] 1 alpha subcomplex subunit 12 [K11352]
* 105777510: NADH dehydrogenase [ubiquinone] 1 alpha subcomplex subunit 13-B [K11353]
* 105777539: NADH dehydrogenase [ubiquinone] 1 alpha subcomplex subunit 13-B [K11353]
* 105788370: chlorophyll a-b binding protein 7, chloroplastic [K14172]
* 105770781: photosystem I subunit O [K14332]
* 105792848: photosystem I subunit O [K14332]
* 105783399: alpha-(1,4)-fucosyltransferase [K14412; EC 2.4.1.65]
* 105764508: beta-1,3-galactosyltransferase GALT1 [K14413; EC 2.4.1.-]
* 105798183: beta-1,3-galactosyltransferase GALT1 [K14413; EC 2.4.1.-]
* 105783542: probable isoprenylcysteine alpha-carbonyl methylesterase ICMEL1 [K15889; EC 3.1.1.-]
* 105788734: isoprenylcysteine alpha-carbonyl methylesterase ICME isoform X1 [K15889; EC 3.1.1.-]
* 105782470: membrane-bound O-acyltransferase gup1 isoform X1 [K25162]

Modules complete in this genome
* Lysine biosynthesis, DAP aminotransferase pathway, aspartate => lysine (M00527)
* Tocopherol/tocotorienol biosynthesis, homogentisate + phytyl/geranylgeranyl-PP => tocopherol/tocotorienol (M00112)
* Jasmonic acid biosynthesis (M00113)
* Valine/isoleucine biosynthesis, pyruvate => valine / 2-oxobutanoate => isoleucine (M00019)
* Serine biosynthesis, glycerate-3P => serine (M00020)
* Cysteine biosynthesis, serine => cysteine (M00021)
* Shikimate pathway, phosphoenolpyruvate + erythrose-4P => chorismate (M00022)
* Tryptophan biosynthesis, chorismate => tryptophan (M00023)
* GABA (gamma-Aminobutyrate) shunt (M00027)
* Riboflavin biosynthesis, plants and bacteria, GTP => riboflavin/FMN/FAD (M00125)
* Tetrahydrofolate biosynthesis, GTP => THF (M00126)
* Ethylene biosynthesis, methionine => ethylene (M00368)
* C10-C20 isoprenoid biosynthesis, bacteria (M00364)
* C10-C20 isoprenoid biosynthesis, plants (M00366)
* Histidine biosynthesis, PRPP => histidine (M00026)
* Ornithine biosynthesis, glutamate => ornithine (M00028)
* Pyrimidine degradation, uracil => beta-alanine, thymine => 3-aminoisobutanoate (M00046)
* De novo purine biosynthesis, PRPP + glutamine => IMP (M00048)
* Adenine ribonucleotide biosynthesis, IMP => ADP,ATP (M00049)
* Guanine ribonucleotide biosynthesis, IMP => GDP,GTP (M00050)
* Pyrimidine ribonucleotide biosynthesis, UMP => UDP/UTP,CDP/CTP (M00052)
* Inositol phosphate metabolism, Ins(1,3,4)P3 => phytate (M00132)
* Polyamine biosynthesis, arginine => ornithine => putrescine (M00134)
* Deoxyribonucleotide biosynthesis, ADP/GDP/CDP/UDP => dATP/dGTP/dCTP/dUTP (M00053)
* Methionine salvage pathway (M00034)
* Leucine degradation, leucine => acetoacetate + acetyl-CoA (M00036)
* Tyrosine biosynthesis, chorismate => arogenate => tyrosine (M00040)
* beta-Oxidation, acyl-CoA synthesis (M00086)
* Flavanone biosynthesis, phenylalanine => naringenin (M00137)
* Flavonoid biosynthesis, naringenin => pelargonidin (M00138)
* NADH:ubiquinone oxidoreductase, mitochondria (M00142)
* N-glycan precursor biosynthesis (M00055)
* Monolignol biosynthesis, phenylalanine/tyrosine => monolignol (M00039)
* Tyrosine degradation, tyrosine => homogentisate (M00044)
* NADH dehydrogenase (ubiquinone) Fe-S protein/flavoprotein complex, mitochondria (M00143)
* Castasterone biosynthesis, plants, campesterol => castasterone (M00371)
* NAD(P)H:quinone oxidoreductase, chloroplasts and cyanobacteria (M00145)
* Succinate dehydrogenase (ubiquinone) (M00148)
* Citrate cycle, first carbon oxidation, oxaloacetate => 2-oxoglutarate (M00010)
* Citrate cycle, second carbon oxidation, 2-oxoglutarate => oxaloacetate (M00011)
* Glyoxylate cycle (M00012)
* Glycolysis, core module involving three-carbon compounds (M00002)
* Gluconeogenesis, oxaloacetate => fructose-6P (M00003)
* Pentose phosphate pathway (Pentose phosphate cycle) (M00004)
* PRPP biosynthesis, ribose-5P => PRPP (M00005)
* Pentose phosphate pathway, oxidative phase, glucose-6P => ribulose-5P (M00006)
* Glycolysis (Embden-Meyerhof pathway), glucose => pyruvate (M00001)
* Abscisic acid biosynthesis, plants, 9'-cis-neoxanthin/9-cis-violaxanthin => abscisic acid (M00372)
* Ascorbate biosynthesis, plants, fructose-6P => ascorbate (M00114)
* NAD biosynthesis, aspartate => quinolinate => NAD (M00115)
* Glutathione biosynthesis, glutamate => glutathione (M00118)
* Fatty acid elongation in endoplasmic reticulum (M00415)
* Pentose phosphate pathway, non-oxidative phase, fructose-6P => ribose-5P (M00007)
* Citrate cycle (TCA cycle, Krebs cycle) (M00009)
* Proline biosynthesis, glutamate => proline (M00015)
* Methionine biosynthesis, aspartate => homoserine => methionine (M00017)
* Threonine biosynthesis, aspartate => homoserine => threonine (M00018)
* Coenzyme A biosynthesis, pantothenate => CoA (M00120)
* Heme biosynthesis, plants and bacteria, glutamate => heme (M00121)
* Biotin biosynthesis, pimeloyl-ACP/CoA => biotin (M00123)
* C5 isoprenoid biosynthesis, mevalonate pathway (M00095)
* C5 isoprenoid biosynthesis, non-mevalonate pathway (M00096)
* Lycopene biosynthesis, geranylgeranyl-PP => lycopene (M00097)
* Acylglycerol degradation (M00098)
* Sphingosine biosynthesis (M00099)
* Sphingosine degradation (M00100)
* C4-dicarboxylic acid cycle, phosphoenolpyruvate carboxykinase type (M00170)
* C4-dicarboxylic acid cycle, NAD - malic enzyme type (M00171)
* C4-dicarboxylic acid cycle, NADP - malic enzyme type (M00172)
* Cytochrome bc1 complex respiratory unit (M00151)
* UDP-Glc biosynthesis, Glc => UDP-Glc (M00549)
* Betaine biosynthesis, choline => betaine (M00555)
* Glycine cleavage system (M00621)
* Assimilatory nitrate reduction, nitrate => ammonia (M00531)
* Photorespiration (M00532)
* N-glycosylation by oligosaccharyltransferase (M00072)
* N-glycan precursor trimming (M00073)
* Isoleucine biosynthesis, threonine => 2-oxobutanoate => isoleucine (M00570)
* F-type ATPase, prokaryotes and chloroplasts (M00157)
* Leucine biosynthesis, 2-oxoisovalerate => 2-oxoisocaproate (M00432)
* Pectin degradation (M00081)
* Fatty acid biosynthesis, initiation (M00082)
* Fatty acid biosynthesis, elongation (M00083)
* Photosystem II (M00161)
* CAM (Crassulacean acid metabolism), dark (M00168)
* Pyruvate oxidation, pyruvate => acetyl-CoA (M00307)
* beta-Oxidation (M00087)
* Triacylglycerol biosynthesis (M00089)
* Phosphatidylethanolamine (PE) biosynthesis, ethanolamine => PE (M00092)
* Ceramide biosynthesis (M00094)
* Photosystem I (M00163)
* Reductive pentose phosphate cycle (Calvin cycle) (M00165)
* CAM (Crassulacean acid metabolism), light (M00169)
* Glycogen biosynthesis, glucose-1P => glycogen/starch (M00854)
* Lipoic acid biosynthesis, plants and bacteria, octanoyl-ACP => dihydrolipoyl-E2/H (M00881)
* Lipoic acid biosynthesis, eukaryotes, octanoyl-ACP => dihydrolipoyl-H (M00882)
* Molybdenum cofactor biosynthesis, GTP => molybdenum cofactor (M00880)
* Phenylalanine biosynthesis, chorismate => arogenate => phenylalanine (M00910)
* Pyrimidine deoxyribonucleotide biosynthesis, UDP => dTTP (M00938)
* Gibberellin A12 biosynthesis, plants, GAPP => GA12 (M00927)
* Flavanone biosynthesis, p-coumaroyl-CoA => liquiritigenin (M00940)
* Proline degradation, proline => glutamate (M00970)
* Proline metabolism (M00972)
* Phytosterol biosynthesis, squalene 2,3-epoxide => campesterol/sitosterol (M00917)
* Phylloquinone biosynthesis, chorismate (+ phytyl-PP) => phylloquinol (M00932)
* Plastoquinone biosynthesis, homogentisate + solanesyl-PP => plastoquinol (M00933)
* Pyridoxal phosphate biosynthesis, R5P + glyceraldehyde-3P + glutamine => pyridoxal-P (M00916)
* Thiamine biosynthesis, plants, AIR (+ NAD+) => TMP/thiamine/TPP (M00897)
* Thiamine salvage pathway, HMP/HET => TMP (M00899)
* Melatonin biosynthesis, plants, tryptophan => serotonin => melatonin (M00936)
* Gibberellin A4/A1 biosynthesis, plants, GA12/GA53 => GA4/GA1 (M00928)
* UDP-L-Ara biosynthesis, L-Ala => UDP-L-Ala (M00998)
* GDP-L-Fuc biosynthesis, GDP-Man => GDP-L-Fuc (M01016)
* UDP-Xyl/L-Ara biosynthesis, UDP-Glc => UDP-Xyl => UDP-L-Ala (M00997)
* Lutein biosynthesis, plants, lycopene => lutein (M01040)
* UDP-GlcA/GalA biosynthesis, UDP-Glc => UDP-GlcA => UDP-GalA (M00999)
* Sulfoquinovosyldiacylglycerol (SQDG) biosynthesis, glucose-1P => SQDG (M01048)
* UDP-L-Rha biosynthesis, UDP-Glc => UDP-L-Rha (M01021)
* UDP-GlcA biosynthesis, myo-inositol => GlcA => UDP-GlcA (M00994)
* Xanthophyll cycle (M01046)
* UDP-GlcNAc biosynthesis, GlcNAc => UDP-GlcNAc (M01003)
* GDP-Man biosynthesis, Man => GDP-Man (M01015)
* Assimilatory sulfate reduction, plants, sulfate => H2S (M00987)
* Zeaxanthin biosynthesis, lycopene => beta-carotene => zeaxanthin (M01045)
* GDP-L-Fuc biosynthesis, L-Fuc => GDP-L-Fuc (M01001)
* GDP-Man biosynthesis, Fru-6P => GDP-Man (M01000)

Related pathways
* Glycolysis / Gluconeogenesis; Citrate cycle (TCA cycle); Pentose phosphate pathway; Pentose and glucuronate interconversions; Fructose and mannose metabolism; Galactose metabolism; Ascorbate and aldarate metabolism; Fatty acid biosynthesis; Fatty acid elongation; Fatty acid degradation; Cutin, suberine and wax biosynthesis; Steroid biosynthesis; Ubiquinone and other terpenoid-quinone biosynthesis; Oxidative phosphorylation; Photosynthesis; Photosynthesis - antenna proteins; Arginine biosynthesis; Purine metabolism; Caffeine metabolism; Pyrimidine metabolism; Alanine, aspartate and glutamate metabolism; Glycine, serine and threonine metabolism; Monobactam biosynthesis; Cysteine and methionine metabolism; Valine, leucine and isoleucine degradation; Valine, leucine and isoleucine biosynthesis; Lysine biosynthesis; Lysine degradation; Arginine and proline metabolism; Histidine metabolism; Tyrosine metabolism; Phenylalanine metabolism; Tryptophan metabolism; Phenylalanine, tyrosine and tryptophan biosynthesis; beta-Alanine metabolism; Taurine and hypotaurine metabolism; Phosphonate and phosphinate metabolism; Selenocompound metabolism; Cyanoamino acid metabolism; D-Amino acid metabolism; Glutathione metabolism; Starch and sucrose metabolism; N-Glycan biosynthesis; Other glycan degradation; Various types of N-glycan biosynthesis; Other types of O-glycan biosynthesis; Amino sugar and nucleotide sugar metabolism; Glycosaminoglycan degradation; Lipopolysaccharide biosynthesis; Biosynthesis of various nucleotide sugars; Exopolysaccharide biosynthesis; Glycerolipid metabolism; Inositol phosphate metabolism; Glycosylphosphatidylinositol (GPI)-anchor biosynthesis; Glycerophospholipid metabolism; Ether lipid metabolism; Arachidonic acid metabolism; Linoleic acid metabolism; alpha-Linolenic acid metabolism; Sphingolipid metabolism; Glycosphingolipid biosynthesis - lacto and neolacto series; Glycosphingolipid biosynthesis - globo and isoglobo series; Glycosphingolipid biosynthesis - ganglio series; Pyruvate metabolism; Glyoxylate and dicarboxylate metabolism; Propanoate metabolism; Butanoate metabolism; C5-Branched dibasic acid metabolism; One carbon pool by folate; Carbon fixation by Calvin cycle; Thiamine metabolism; Riboflavin metabolism; Vitamin B6 metabolism; Nicotinate and nicotinamide metabolism; Pantothenate and CoA biosynthesis; Biotin metabolism; Lipoic acid metabolism; Folate biosynthesis; Porphyrin metabolism; Terpenoid backbone biosynthesis; Indole alkaloid biosynthesis; Monoterpenoid biosynthesis; Diterpenoid biosynthesis; Brassinosteroid biosynthesis; Carotenoid biosynthesis; Zeatin biosynthesis; Sesquiterpenoid and triterpenoid biosynthesis; Nitrogen metabolism; Sulfur metabolism; Phenylpropanoid biosynthesis; Flavonoid biosynthesis; Anthocyanin biosynthesis; Isoflavonoid biosynthesis; Flavone and flavonol biosynthesis; Isoquinoline alkaloid biosynthesis; Tropane, piperidine and pyridine alkaloid biosynthesis; Betalain biosynthesis; Glucosinolate biosynthesis; Biosynthesis of various plant secondary metabolites; Biosynthesis of unsaturated fatty acids
